1261065.4 (emmamglass/Gardnerella_Pangenome): Glycine, serine and threonine metabolism
Organism: Gardnerella vaginalis JCP8070
11 reactions and 12 genes.
The model file names no subsystems; reactions are grouped by the subsystem or pathway that their identifiers have in BiGG, VMH, KEGG or MetaCyc, so a group may be only a fragment of its pathway.
Identifiers like gvg:HMPREF0421_20042 are KEGG genes, often of other species, which seem to stand in for this genome's matching genes.

reaction | equation | compartment | EC | gene rule | PMID
rxn27724_c: Aspartate Kinase | L-Aspartate + ATP <=> 4-Phospho-L-aspartate + ADP | cytosol | 2.7.2.4 | gvg:HMPREF0421_20042 or blo:BL0493 | -
rxn33374_c: Aspartate-Semialdehyde Dehydrogenase | NADPH + H+ + 4-Phospho-L-aspartate <=> L-Aspartate4-semialdehyde + NADP + Phosphate | cytosol | 1.2.1.11 | gvg:HMPREF0421_20040 or kci:CKCE_0405 | -
rxn27933_c: Homoserine Dehydrogenase | NAD + L-Homoserine <=> NADH + H+ + L-Aspartate4-semialdehyde | cytosol | 1.1.1.3 | gvg:HMPREF0421_20315 | -
rxn27932_c: Homoserine Dehydrogenase | NADP + L-Homoserine <=> NADPH + H+ + L-Aspartate4-semialdehyde | cytosol | 1.1.1.3 | gvg:HMPREF0421_20315 | -
rxn16641_c: R09800 | Ectoine + H2O <=> (2S)-2-acetamido-4-aminobutanoate | cytosol | 3.5.4.44 | rsq:Rsph17025_3177 | -
rxn38153_c: ATP:L-homoserine O-phosphotransferase | L-Homoserine + ATP => O-Phospho-L-homoserine + ADP + H+ | cytosol | 2.7.1.39 | gvg:HMPREF0421_20316 or gvh:HMPREF9231_1047 | -
rxn31088_c: O-Phospho-L-homoserine phospho-lyase (adding water) | H2O + O-Phospho-L-homoserine => Phosphate + L-Threonine | cytosol | 4.2.3.1, 4.2.99.2 | gvh:HMPREF9231_0704 | -
rxn30983_c: L-O-Phosphoserine phosphohydrolase | phosphoserine + H2O => Phosphate + L-Serine | cytosol | 3.1.3.3 | gvg:HMPREF0421_20795 | -
rxn32961_c: L-Serine Ammonia-Lyase | L-Serine => NH3 + Pyruvate | cytosol | 4.2.1.13, 4.3.1.17, 4.3.1.19 | gvg:HMPREF0421_20456 | -
rxn30635_c: CYSTATHIONINE-BETA-SYNTHASE-RXN | L-Serine + Homocysteine <=> H2O + (2R)-2-azaniumyl-4-{[(2R)-2-azaniumyl-2-carboxylatoethyl]sulfanyl}butanoate | cytosol | 4.2.1.22 | - | -
rxn01142_c: Creatine amidinohydrolase | Creatine + H2O => Urea + Sarcosine | cytosol | 3.5.3.3 | bph:Bphy_6284 | -